Transport, Outer Membrane in Salmonella enterica subsp. enterica serovar Typhimurium str. LT2
Subsystem of Salmonella_FBA (paus-5/FBA_with_cobra), a genome-scale metabolic model of Salmonella enterica subsp. enterica serovar Typhimurium str. LT2. It holds 39 reactions and 15 genes.
The model file names no subsystems; reactions are grouped by the subsystem or pathway that their identifiers have in BiGG, VMH, KEGG or MetaCyc, so a group may be only a fragment of its pathway.

1. 1 4 alpha D glucan transport via diffusion extracellular to periplasm irreversible, EC 2.4.1.161
   1-4-alpha-D-glucan [extracellular] -> 1-4-alpha-D-glucan [periplasm]
   Genes: lamB

2. N acetylneuraminate transport via diffusion extracellular to periplasm
   N-Acetylneuraminate [extracellular] <-> N-Acetylneuraminate [periplasm]
   Genes: ompF or ompC

3. adenosine transport via diffusion extracellular to periplasm
   Adenosine [extracellular] <-> Adenosine [periplasm]
   Genes: tsx

4. Adenosylcobalimin transport via ton system extermal
   Adenosylcobalamin [extracellular] + H [periplasm] -> Adenosylcobalamin [periplasm] + H [cytoplasm]
   Genes: btuB and (tonB and exbD and exbB)

5. aerobactin secretion to extracellular
   aerobactin-minus-Fe3 [periplasm] + H [periplasm] -> aerobactin-minus-Fe3 [extracellular] + H [cytoplasm]

6. aerobactin transport via ton system extracellular
   Aerobactin [extracellular] + H [periplasm] -> Aerobactin [periplasm] + H [cytoplasm]

7. Cobinamide transport via ton system extermal
   Cobinamide [extracellular] + H [periplasm] -> Cobinamide [periplasm] + H [cytoplasm]
   Genes: btuB and (tonB and exbD and exbB)

8. Cob 1 alamin transport via ton system extermal
   Cob-I-alamin [extracellular] + H [periplasm] -> Cob-I-alamin [periplasm] + H [cytoplasm]
   Genes: btuB and (tonB and exbD and exbB)

9. Coprogen transport via ton system extracellular
   coprogen [extracellular] + H [periplasm] -> coprogen [periplasm] + H [cytoplasm]
   Genes: fhuE and (tonB and exbD and exbB)

10. deoxyadenosine transport via diffusion extracellular to periplasm
   Deoxyadenosine [extracellular] <-> Deoxyadenosine [periplasm]
   Genes: tsx

11. deoxycytidine transport via diffusion extracellular to periplasm
   Deoxycytidine [extracellular] <-> Deoxycytidine [periplasm]
   Genes: tsx

12. Fatty acid dodecanoate transport via facilitated irreversible diffusion extracellular to periplasm
   Dodecanoate-n-C120 [extracellular] -> Dodecanoate-n-C120 [periplasm]
   Genes: fadL

13. deoxyuridine transport via diffusion extracellular to periplasm
   Deoxyuridine [extracellular] <-> Deoxyuridine [periplasm]
   Genes: tsx

14. ferric 2 3 dihydroxybenzoylserine transport via ton system extracellular
   ferric-2-3-dihydroxybenzoylserine [extracellular] + H [periplasm] -> ferric-2-3-dihydroxybenzoylserine [periplasm] + H [cytoplasm]
   Genes: cirA and (tonB and exbD and exbB)

15. Fe III hydroxamine transport via ton system extracellular
   Fe-III-hydroxamate [extracellular] + H [periplasm] -> Fe-III-hydroxamate [periplasm] + H [cytoplasm]
   Genes: fhuA and (tonB and exbD and exbB)

16. ferrichrome transport via ton system extracellular
   Ferrichrome [extracellular] + H [periplasm] -> Ferrichrome [periplasm] + H [cytoplasm]
   Genes: fhuA and (tonB and exbD and exbB)

17. Fe enterobactin transport via ton system extracellular
   Fe-enterobactin [extracellular] + H [periplasm] -> Fe-enterobactin [periplasm] + H [cytoplasm]
   Genes: fepA and (tonB and exbD and exbB)

18. ferroxamine transport via ton system extracellular
   ferroxamine [extracellular] + H [periplasm] -> ferroxamine [periplasm] + H [cytoplasm]
   Genes: fhuA and (tonB and exbD and exbB)

19. Guanine transport via diffusion extracellular to periplasm
   Guanine [extracellular] <-> Guanine [periplasm]
   Genes: tsx

20. Hexadecanoate transport via facilitated irreversible diffusion extracellular to periplasm
   Hexadecanoate-n-C160 [extracellular] -> Hexadecanoate-n-C160 [periplasm]
   Genes: fadL

21. Hexadecenoate transport via facilitated irreversible diffusion extracellular to periplasm
   Hexadecenoate-n-C161 [extracellular] -> Hexadecenoate-n-C161 [periplasm]
   Genes: fadL

22. inosine transport via diffusion extracellular to periplasm
   Inosine [extracellular] <-> Inosine [periplasm]
   Genes: tsx

23. KDO 2 lipid IV A transport via vector periplasm to extracellular
   KDO-2-lipid-IV-A [periplasm] -> KDO-2-lipid-IV-A [extracellular]

24. maltohexaose transport via diffusion extracellular to periplasm irreversible
   Maltohexaose [extracellular] -> Maltohexaose [periplasm]
   Genes: lamB

25. maltopentaoseMaltotriose transport via diffusion extracellular to periplasm irreversible
   Maltopentaose [extracellular] -> Maltopentaose [periplasm]
   Genes: lamB

26. Maltotriose transport via diffusion extracellular to periplasm irreversible
   Maltotriose [extracellular] -> Maltotriose [periplasm]
   Genes: lamB

27. maltotetraoseMaltotriose transport via diffusion extracellular to periplasm irreversible
   Maltotetraose [extracellular] -> Maltotetraose [periplasm]
   Genes: lamB

28. maltoseMaltotriose transport via diffusion extracellular to periplasm irreversible
   Maltose [extracellular] -> Maltose [periplasm]
   Genes: lamB

29. myo inositol phosphate transport via diffusion extracellular to periplasm
   myo-Inositol-hexakisphosphate [extracellular] -> myo-Inositol-hexakisphosphate [periplasm]

30. Octadecanoate transport via facilitated irreversible diffusion extracellular to periplasm
   octadecanoate-n-C180 [extracellular] -> octadecanoate-n-C180 [periplasm]
   Genes: fadL

31. Octadecenoate n C181 transport via facilitated irreversible diffusion extracellular to periplasm
   octadecenoate-n-C181 [extracellular] -> octadecenoate-n-C181 [periplasm]
   Genes: fadL

32. protoheme transport irreversible out via diffusion periplasm to extracellular
   Protoheme [periplasm] -> Protoheme [extracellular]

33. Tetradecanoate transport via facilitated irreversible diffusion extracellular to periplasm
   tetradecanoate-n-C140 [extracellular] -> tetradecanoate-n-C140 [periplasm]
   Genes: fadL

34. Tetradecenoate transport via facilitated irreversible diffusion extracellular to periplasm
   tetradecenoate-n-C141 [extracellular] -> tetradecenoate-n-C141 [periplasm]
   Genes: fadL

35. uridine transport via diffusion extracellular to periplasm
   Uridine [extracellular] <-> Uridine [periplasm]
   Genes: tsx

36. Ferrioxamine G fe transport via ton system extermal
   Ferrioxamine-G-fe [extracellular] + H [periplasm] -> Ferrioxamine-G-fe [periplasm] + H [cytoplasm]
   Genes: foxA and (tonB and exbD and exbB)

37. Ferrioxamine B fe transport via diffusion extracellular to periplasm
   Ferrioxamine-B-fe [extracellular] <-> Ferrioxamine-B-fe [periplasm]
   Genes: foxA

38. Ferrioxamine E fe transport via diffusion extracellular to periplasm
   Ferrioxamine-E-fe [extracellular] <-> Ferrioxamine-E-fe [periplasm]
   Genes: foxA

39. Salmochelin S4 Fe III transport via ton system extracellular
   H [periplasm] + Salmochelin-S4-Fe-III [extracellular] -> H [cytoplasm] + Salmochelin-S4-Fe-III [periplasm]
   Genes: (fepA or cirA or iroN) and (tonB and exbD and exbB)

Genes: lamB, ompF, ompC, tsx, btuB, tonB, exbD, exbB, fhuE, fadL, cirA, fhuA, fepA, foxA, iroN